Purine and Pyrimidine Biosynthesis in an organism or community that the file does not name
Subsystem of GintestinalisAssemblageBGS (maureencarey/paradigm), a genome-scale metabolic model of an organism or community that the file does not name. It holds 3 reactions and 5 genes.
The model file names no subsystems; reactions are grouped by the subsystem or pathway that their identifiers have in BiGG, VMH, KEGG or MetaCyc, so a group may be only a fragment of its pathway.

- ATP + L-Glutamine + H2O + UTP → ADP + CTP + L-Glutamate + 2 H+ + Phosphate in the cytoplasm. CTP synthase (glutamine) (EC 6.3.4.2), encoded by GL50581_2652-t26_1-p1 or GL50581_99-t26_1-p1. Rhea 26429, 26428; KEGG R00573; MetaNetX MNXR96945.
- DATP + GMP → DADP + GDP in the cytoplasm. Guanylate kinase  GMPdATP (EC 2.7.4.8), encoded by GL50581_435-t26_1-p1. MetaNetX MNXR100145.
- Alpha-D-Ribose 5-phosphate + Uracil → H2O + Pseudouridine 5 phosphate C9H11N2O9P in the cytoplasm. YUMP synthetase, encoded by GL50581_1888-t26_1-p1 or GL50581_1974-t26_1-p1. MetaNetX MNXR103310.